One subsystem of ecModel_batch (SysBioChalmers/EnzymeConstrained_humanModels), a genome-scale metabolic model of Homo sapiens: 89 reactions and 33 genes.

reaction | equation | compartment | EC | gene rule | PMID
HMR_5363 | H2O + triphosphate → H+ + Pi + PPi | cytosol | 3.6.1.25 | - | -
HMR_8617 | H2O + triphosphate → H+ + Pi + PPi | mitochondria | - | - | -
(arm) | CO2 + H2O → pmet_HMR_3955 | cytosol | - | CA2 or NAE1 or CA5B or CA13 | -
(No1) | 6.6138e-11 prot_P00918 [extracellular] + pmet_HMR_3955 [cytosol] → H+ [cytosol] + HCO3- [cytosol] | several | - | CA2 | -
(No2) | 6.6138e-11 prot_Q13564 [extracellular] + pmet_HMR_3955 [cytosol] → H+ [cytosol] + HCO3- [cytosol] | several | - | NAE1 | -
(No3) | 6.6138e-11 prot_Q9Y2D0 [extracellular] + pmet_HMR_3955 [cytosol] → H+ [cytosol] + HCO3- [cytosol] | several | - | CA5B | -
(No4) | 6.6138e-11 prot_Q8N1Q1 [extracellular] + pmet_HMR_3955 [cytosol] → H+ [cytosol] + HCO3- [cytosol] | several | - | CA13 | -
(No1) | 2 H2O2 [peroxisome] + 2.5602e-09 prot_P04040 [extracellular] → 2 H2O [peroxisome] + O2 [peroxisome] | several | - | CAT | -
(arm) | H2O2 + methanol → pmet_HMR_4201 | cytosol | - | PRDX6 or CAT | -
(No1) | 2.9026e-07 prot_P30041 [extracellular] + pmet_HMR_4201 [cytosol] → formaldehyde [cytosol] + 2 H2O [cytosol] | several | - | PRDX6 | -
(No2) | 1.2801e-09 prot_P04040 [extracellular] + pmet_HMR_4201 [cytosol] → formaldehyde [cytosol] + 2 H2O [cytosol] | several | - | CAT | -
(arm) | methanol + NAD+ → pmet_HMR_4202 | cytosol | - | PTGR3 or ADH5 | -
(No1) | 0.00057249 prot_Q8N4Q0 [extracellular] + pmet_HMR_4202 [cytosol] → formaldehyde [cytosol] + H+ [cytosol] + NADH [cytosol] | several | - | PTGR3 | -
(No2) | 1.5288e-07 prot_P11766 [extracellular] + pmet_HMR_4202 [cytosol] → formaldehyde [cytosol] + H+ [cytosol] + NADH [cytosol] | several | - | ADH5 | -
(arm) | CO2 + H2O → pmet_HMR_5406 | cytosol | - | CA2 or NAE1 or CA5B or CA13 | -
(No1) | 6.6138e-11 prot_P00918 [extracellular] + pmet_HMR_5406 [cytosol] → carbonate [cytosol] | several | - | CA2 | -
(reversible) (arm) | carbonate → pmet_HMR_5406_REV | cytosol | - | CA2 or NAE1 or CA5B or CA13 | -
(reversible) (No1) | 6.6138e-11 prot_P00918 [extracellular] + pmet_HMR_5406_REV [cytosol] → CO2 [cytosol] + H2O [cytosol] | several | - | CA2 | -
(reversible) (No2) | 6.6138e-11 prot_Q13564 [extracellular] + pmet_HMR_5406_REV [cytosol] → CO2 [cytosol] + H2O [cytosol] | several | - | NAE1 | -
(reversible) (No3) | 6.6138e-11 prot_Q9Y2D0 [extracellular] + pmet_HMR_5406_REV [cytosol] → CO2 [cytosol] + H2O [cytosol] | several | - | CA5B | -
(reversible) (No4) | 6.6138e-11 prot_Q8N1Q1 [extracellular] + pmet_HMR_5406_REV [cytosol] → CO2 [cytosol] + H2O [cytosol] | several | - | CA13 | -
(No2) | 6.6138e-11 prot_Q13564 [extracellular] + pmet_HMR_5406 [cytosol] → carbonate [cytosol] | several | - | NAE1 | -
(No3) | 6.6138e-11 prot_Q9Y2D0 [extracellular] + pmet_HMR_5406 [cytosol] → carbonate [cytosol] | several | - | CA5B | -
(No4) | 6.6138e-11 prot_Q8N1Q1 [extracellular] + pmet_HMR_5406 [cytosol] → carbonate [cytosol] | several | - | CA13 | -
(arm) | H2O + PPi → pmet_HMR_7794 | nucleus | - | LHPP or PPA2 or PRUNE1 or PPA1 | -
(No1) | 4.9759e-06 prot_Q9H008 [extracellular] + pmet_HMR_7794 [nucleus] → H+ [nucleus] + 2 Pi [nucleus] | several | - | LHPP | -
(No2) | 4.9759e-06 prot_Q9H2U2 [extracellular] + pmet_HMR_7794 [nucleus] → H+ [nucleus] + 2 Pi [nucleus] | several | - | PPA2 | -
(No3) | 4.9759e-06 prot_Q86TP1 [extracellular] + pmet_HMR_7794 [nucleus] → H+ [nucleus] + 2 Pi [nucleus] | several | - | PRUNE1 | -
(No4) | 4.9759e-06 prot_Q15181 [extracellular] + pmet_HMR_7794 [nucleus] → H+ [nucleus] + 2 Pi [nucleus] | several | - | PPA1 | -
(No1) | CO2 [mitochondria] + H2O [mitochondria] + 6.6138e-11 prot_Q9Y2D0 [extracellular] → carbonate [mitochondria] | several | - | CA5B | -
(reversible) (No1) | carbonate [mitochondria] + 6.6138e-11 prot_Q9Y2D0 [extracellular] → CO2 [mitochondria] + H2O [mitochondria] | several | - | CA5B | -
(arm) | H2O2 + methanol → pmet_HMR_8752 | lysosome | - | TPO or PRDX6 | -
(No1) | 8.0283e-06 prot_P07202 [extracellular] + pmet_HMR_8752 [lysosome] → formaldehyde [lysosome] + 2 H2O [lysosome] | several | - | TPO | -
(No2) | 2.9026e-07 prot_P30041 [extracellular] + pmet_HMR_8752 [lysosome] → formaldehyde [lysosome] + 2 H2O [lysosome] | several | - | PRDX6 | -
Thioredoxin (Ubiquinone 10) Reductase (NADPH) (No1) | H+ [cytosol] + NADPH [cytosol] + ubiquinone [cytosol] + 8.3417e-06 prot_Q16881 [extracellular] → NADP+ [cytosol] + ubiquinol [cytosol] | several | - | TXNRD1 | -
Thioredoxin (Ubiquinone 10) Reductase (NADH) (No1) | H+ [cytosol] + NADH [cytosol] + ubiquinone [cytosol] + 0.0013889 prot_Q16881 [extracellular] → NAD+ [cytosol] + ubiquinol [cytosol] | several | - | TXNRD1 | -
Sterol O-Acyltransferase (No1) | cholesterol [endoplasmic reticulum] + (2E)-hexadecenoyl-CoA [endoplasmic reticulum] + 2.69e-08 prot_P35610 [extracellular] → cholesterol-ester-palmn [endoplasmic reticulum] + CoA [endoplasmic reticulum] | several | - | SOAT1 | -
Glycerol-3-Phosphate 1-O-Acyltransferase (arm) | sn-glycerol-3-phosphate + (2E)-hexadecenoyl-CoA → pmet_r1186 | cytosol | - | GPAT3 or GPAT4 | -
Glycerol-3-Phosphate 1-O-Acyltransferase (No1) | 0.0030259 prot_Q53EU6 [extracellular] + pmet_r1186 [cytosol] → 1-acylglycerol-3P-palmn [cytosol] + CoA [cytosol] | several | - | GPAT3 | -
Glycerol-3-Phosphate 1-O-Acyltransferase (No2) | 0.0030259 prot_Q86UL3 [extracellular] + pmet_r1186 [cytosol] → 1-acylglycerol-3P-palmn [cytosol] + CoA [cytosol] | several | - | GPAT4 | -
D-Galactosyl-N-Acetyl-D-Galactosaminyl- (N-Acetylneuraminyl)-D- Galactosyl-D-Glucosylceramide Galactohydrolase (No1) | H2O + GM1 + 1.9069e-06 prot_P16278 → galactose + GM2 | extracellular | - | GLB1 | -
Acyl-CoA Oxidase (arm) | butyryl-CoA + ubiquinone → pmet_r1446 | mitochondria | - | ACOX3 or ACOX1 | -
Acyl-CoA Oxidase (No1) | 0.0012346 prot_O15254 [extracellular] + pmet_r1446 [mitochondria] → crotonyl-CoA [mitochondria] + ubiquinol [mitochondria] | several | - | ACOX3 | -
Acyl-CoA Oxidase (No2) | 0.0012346 prot_Q15067 [extracellular] + pmet_r1446 [mitochondria] → crotonyl-CoA [mitochondria] + ubiquinol [mitochondria] | several | - | ACOX1 | -
Exchange of 5-S-Glutathionyl-L-Dopa | 5-S-glutathionyl-L-dopa [extracellular] → 5-S-glutathionyl-L-dopa [boundary] | several | - | - | -
Exchange of 5-S-Glutathionyl-L-Dopa (reversible) | 5-S-glutathionyl-L-dopa [boundary] → 5-S-glutathionyl-L-dopa [extracellular] | several | - | - | -
Exchange of Galactosyl Glucosyl Ceramide | Galactosyl Glucosyl Ceramide [extracellular] → Galactosyl Glucosyl Ceramide [boundary] | several | - | - | -
Exchange of Galactosyl Glucosyl Ceramide (reversible) | Galactosyl Glucosyl Ceramide [boundary] → Galactosyl Glucosyl Ceramide [extracellular] | several | - | - | -
Exchange of Gibberellin A1 | GA1 [extracellular] → GA1 [boundary] | several | - | - | -
Exchange of Gibberellin A1 (reversible) | GA1 [boundary] → GA1 [extracellular] | several | - | - | -
Exchange of Ganglioside Gm1 | Ganglioside Gm1 [extracellular] → Ganglioside Gm1 [boundary] | several | - | - | -
Exchange of Ganglioside Gm1 (reversible) | Ganglioside Gm1 [boundary] → Ganglioside Gm1 [extracellular] | several | - | - | -
Exchange of N-Acetyl-Beta-D-Galactosaminyl-(1->4)-[Alpha-N-Acetylneuraminosyl-(2->3)]-Beta-D-Galactosyl-Beta-D-Glucosyl-(1<->1)-Ceramide Anion | N-Acetyl-Beta-D-Galactosaminyl-(1->4)-[Alpha-N-Acetylneuraminosyl-(2->3)]-Beta-D-Galactosyl-Beta-D-Glucosyl-(1<->1)-Ceramide Anion [extracellular] → N-Acetyl-Beta-D-Galactosaminyl-(1->4)-[Alpha-N-Acetylneuraminosyl-(2->3)]-Beta-D-Galactosyl-Beta-D-Glucosyl-(1<->1)-Ceramide Anion [boundary] | several | - | - | -
Exchange of N-Acetyl-Beta-D-Galactosaminyl-(1->4)-[Alpha-N-Acetylneuraminosyl-(2->3)]-Beta-D-Galactosyl-Beta-D-Glucosyl-(1<->1)-Ceramide Anion (reversible) | N-Acetyl-Beta-D-Galactosaminyl-(1->4)-[Alpha-N-Acetylneuraminosyl-(2->3)]-Beta-D-Galactosyl-Beta-D-Glucosyl-(1<->1)-Ceramide Anion [boundary] → N-Acetyl-Beta-D-Galactosaminyl-(1->4)-[Alpha-N-Acetylneuraminosyl-(2->3)]-Beta-D-Galactosyl-Beta-D-Glucosyl-(1<->1)-Ceramide Anion [extracellular] | several | - | - | -
Exchange of Gm1B | GM1b [extracellular] → GM1b [boundary] | several | - | - | -
Exchange of Gm1B (reversible) | GM1b [boundary] → GM1b [extracellular] | several | - | - | -
Exchange of Gd1B | GD1b [extracellular] → GD1b [boundary] | several | - | - | -
Exchange of Gd1B (reversible) | GD1b [boundary] → GD1b [extracellular] | several | - | - | -
Exchange of Gt1B | GT1b [extracellular] → GT1b [boundary] | several | - | - | -
Exchange of Gt1B (reversible) | GT1b [boundary] → GT1b [extracellular] | several | - | - | -
NADH:Ferricytochrome-B5 Oxidoreductase (arm) | 2 ferricytochrome B5 + NADH → pmet_r0023 | cytosol | - | CYB5R3 or CYB5R1 | -
NADH:Ferricytochrome-B5 Oxidoreductase (No1) | 9.2593e-07 prot_P00387 [extracellular] + pmet_r0023 [cytosol] → 2 ferrocytochrome B5 [cytosol] + H+ [cytosol] + NAD+ [cytosol] | several | - | CYB5R3 | -
Steroyl Coenzyme A, Hydrogen-Donor:Oxygen Oxidoreductase Polyunsaturated Fatty Acid Biosynthesis (No1) | 2 ferrocytochrome B5 [cytosol] + 2 H+ [cytosol] + O2 [cytosol] + palmitoyl-CoA [cytosol] + 0.00079365 prot_O00767 [extracellular] → 2 ferricytochrome B5 [cytosol] + 2 H2O [cytosol] + palmitoleoyl-CoA [cytosol] | several | - | SCD | -
Steroyl Coenzyme A, Hydrogen-Donor:Oxygen Oxidoreductase Polyunsaturated Fatty Acid Biosynthesis (No1) | 2 ferrocytochrome B5 [cytosol] + 2 H+ [cytosol] + O2 [cytosol] + stearoyl-CoA [cytosol] + 0.00079365 prot_O00767 [extracellular] → 2 ferricytochrome B5 [cytosol] + 2 H2O [cytosol] + oleoyl-CoA [cytosol] | several | - | SCD | -
NADH:Ferricytochrome-B5 Oxidoreductase (No2) | 9.2593e-07 prot_Q9UHQ9 [extracellular] + pmet_r0023 [cytosol] → 2 ferrocytochrome B5 [cytosol] + H+ [cytosol] + NAD+ [cytosol] | several | - | CYB5R1 | -
3, 4-Dihydroxymandelaldehyde:NAD+ Oxidoreductase Tyrosine Metabolism (No1) | H2O [mitochondria] + NAD+ [mitochondria] + 3,4-dihydroxymandelaldehyde [mitochondria] + 6.132e-06 prot_P47895 [extracellular] → 2 H+ [mitochondria] + NADH [mitochondria] + 3,4-dihydroxymandelate [mitochondria] | several | - | ALDH1A3 | -
3, 4-Dihydroxymandelaldehyde:NAD+ Oxidoreductase Tyrosine Metabolism (reversible) (No1) | 2 H+ [mitochondria] + NADH [mitochondria] + 3,4-dihydroxymandelate [mitochondria] + 5.2411e-06 prot_P47895 [extracellular] → H2O [mitochondria] + NAD+ [mitochondria] + 3,4-dihydroxymandelaldehyde [mitochondria] | several | - | ALDH1A3 | -
3, 4-Dihydroxymandelaldehyde:NADP+ Oxidoreductase Tyrosine Metabolism (No1) | H2O [mitochondria] + NADP+ [mitochondria] + 3,4-dihydroxymandelaldehyde [mitochondria] + 7.1592e-06 prot_P47895 [extracellular] → 2 H+ [mitochondria] + NADPH [mitochondria] + 3,4-dihydroxymandelate [mitochondria] | several | - | ALDH1A3 | -
3-Methoxy-4-Hydroxyphenylacetaldehyde:NAD+ Oxidoreductase Tyrosine Metabolism (No1) | H2O [mitochondria] + NAD+ [mitochondria] + 3-methoxy-4-hydroxyphenylacetaldehyde [mitochondria] + 6.132e-06 prot_P47895 [extracellular] → 2 H+ [mitochondria] + NADH [mitochondria] + homovanillate [mitochondria] | several | - | ALDH1A3 | -
3-Methoxy-4-Hydroxyphenylacetaldehyde:NAD+ Oxidoreductase Tyrosine Metabolism (reversible) (No1) | 2 H+ [mitochondria] + NADH [mitochondria] + homovanillate [mitochondria] + 5.2411e-06 prot_P47895 [extracellular] → H2O [mitochondria] + NAD+ [mitochondria] + 3-methoxy-4-hydroxyphenylacetaldehyde [mitochondria] | several | - | ALDH1A3 | -
3-Methoxy-4-Hydroxyphenylacetaldehyde:NADP+ Oxidoreductase Tyrosine Metabolism (No1) | H2O [mitochondria] + NADP+ [mitochondria] + 3-methoxy-4-hydroxyphenylacetaldehyde [mitochondria] + 7.1592e-06 prot_P47895 [extracellular] → 2 H+ [mitochondria] + NADPH [mitochondria] + homovanillate [mitochondria] | several | - | ALDH1A3 | -
3-Methoxy-4-Hydroxyphenylglycolaldehyde:NAD+ Oxidoreductase Tyrosine Metabolism (No1) | H2O [mitochondria] + NAD+ [mitochondria] + 3-methoxy-4-hydroxyphenylglycolaldehyde [mitochondria] + 6.132e-06 prot_P47895 [extracellular] → 2 H+ [mitochondria] + NADH [mitochondria] + vanillylmandelate [mitochondria] | several | - | ALDH1A3 | -
3-Methoxy-4-Hydroxyphenylglycolaldehyde:NAD+ Oxidoreductase Tyrosine Metabolism (reversible) (No1) | 2 H+ [mitochondria] + NADH [mitochondria] + vanillylmandelate [mitochondria] + 5.2411e-06 prot_P47895 [extracellular] → H2O [mitochondria] + NAD+ [mitochondria] + 3-methoxy-4-hydroxyphenylglycolaldehyde [mitochondria] | several | - | ALDH1A3 | -
3-Methoxy-4-Hydroxyphenylglycolaldehyde:NADP+ Oxidoreductase Tyrosine Metabolism (No1) | H2O [mitochondria] + NADP+ [mitochondria] + 3-methoxy-4-hydroxyphenylglycolaldehyde [mitochondria] + 7.1592e-06 prot_P47895 [extracellular] → 2 H+ [mitochondria] + NADPH [mitochondria] + vanillylmandelate [mitochondria] | several | - | ALDH1A3 | -
Uroporphyrinogen I Carboxy-Lyase (No1) | 4 H+ + uroporphyrinogen I + 0.00087627 prot_P06132 → 4 CO2 + coproporphyrinogen I | extracellular | - | UROD | -
Uroporphyrinogen I Carboxy-Lyase (reversible) (No1) | 4 CO2 + coproporphyrinogen I + 0.00087627 prot_P06132 → 4 H+ + uroporphyrinogen I | extracellular | - | UROD | -
Hydroxysteroid (17-Beta) Dehydrogenase 7 (No1) | 3 H+ [endoplasmic reticulum] + NADP+ [endoplasmic reticulum] + 3-keto-4-methylzymosterol [endoplasmic reticulum] + 4.7893e-05 prot_P56937 [extracellular] → NADPH [endoplasmic reticulum] + 4alpha-methylzymosterol [endoplasmic reticulum] | several | - | HSD17B7 | -
Hydroxysteroid (17-Beta) Dehydrogenase 7 (reversible) (No1) | NADPH [endoplasmic reticulum] + 4alpha-methylzymosterol [endoplasmic reticulum] + 0.00038052 prot_P56937 [extracellular] → 3 H+ [endoplasmic reticulum] + NADP+ [endoplasmic reticulum] + 3-keto-4-methylzymosterol [endoplasmic reticulum] | several | - | HSD17B7 | -
2-Deoxyuridine 5-Diphosphate:Oxidized-Thioredoxin 2-Oxidoreductase (arm) | dADP + H2O + mitooxidized thioredoxin → pmet_r1431 | mitochondria | - | (TXN2 or TXN) and RRM2B and RRM1 and RRM2 | -
2-Deoxyuridine 5-Diphosphate:Oxidized-Thioredoxin 2-Oxidoreductase (No1) | 0.00095785 prot_Q99757 [extracellular] + pmet_r1431 [mitochondria] → ADP [mitochondria] + thioredoxin [mitochondria] | several | - | TXN2 | -
NADPH:Oxidized-Thioredoxin Oxidoreductase (arm) | NADP+ + thioredoxin → pmet_r1433 | mitochondria | - | TXNRD2 or TXNRD1 | -
NADPH:Oxidized-Thioredoxin Oxidoreductase (No1) | 5.9647e-06 prot_Q9NNW7 [extracellular] + pmet_r1433 [mitochondria] → H+ [mitochondria] + mitooxidized thioredoxin [mitochondria] + NADPH [mitochondria] | several | - | TXNRD2 | -
2-Deoxyuridine 5-Diphosphate:Oxidized-Thioredoxin 2-Oxidoreductase (arm) | dGDP + H2O + mitooxidized thioredoxin → pmet_r1432 | mitochondria | - | (TXN2 or TXN) and RRM2B and RRM1 and RRM2 | -
2-Deoxyuridine 5-Diphosphate:Oxidized-Thioredoxin 2-Oxidoreductase (No1) | 0.00095785 prot_Q99757 [extracellular] + pmet_r1432 [mitochondria] → GDP [mitochondria] + thioredoxin [mitochondria] | several | - | TXN2 | -
2-Deoxyuridine 5-Diphosphate:Oxidized-Thioredoxin 2-Oxidoreductase (No2) | 0.00095785 prot_P10599 [extracellular] + 0.00095785 prot_P23921 [extracellular] + 0.00095785 prot_P31350 [extracellular] + 0.00095785 prot_Q7LG56 [extracellular] + pmet_r1432 [mitochondria] → GDP [mitochondria] + thioredoxin [mitochondria] | several | - | TXN and RRM2B and RRM1 and RRM2 | -
NADPH:Oxidized-Thioredoxin Oxidoreductase (No2) | 5.9647e-06 prot_Q16881 [extracellular] + pmet_r1433 [mitochondria] → H+ [mitochondria] + mitooxidized thioredoxin [mitochondria] + NADPH [mitochondria] | several | - | TXNRD1 | -
2-Deoxyuridine 5-Diphosphate:Oxidized-Thioredoxin 2-Oxidoreductase (No2) | 0.00095785 prot_P10599 [extracellular] + 0.00095785 prot_P23921 [extracellular] + 0.00095785 prot_P31350 [extracellular] + 0.00095785 prot_Q7LG56 [extracellular] + pmet_r1431 [mitochondria] → ADP [mitochondria] + thioredoxin [mitochondria] | several | - | TXN and RRM2B and RRM1 and RRM2 | -
2',3'-Cyclic-Nucleotide 3'-Phosphodiesterase (No1) | H2O + 2,3-cyclic-UMP + 8.3333e-08 prot_P09543 → H+ + 3-UMP | extracellular | - | CNP | -
2',3'-Cyclic-Nucleotide 3'-Phosphodiesterase (reversible) (No1) | H+ + 3-UMP + 8.3333e-08 prot_P09543 → H2O + 2,3-cyclic-UMP | extracellular | - | CNP | -

Subsystem: Miscellaneous